AGORA2 Helicobacter pylori HPAG1: Glutathione metabolism
Organism: Helicobacter pylori HPAG1
8 reactions and 5 genes.
Reactions are grouped by the subsystem they have in other AGORA2 strains.

reaction | equation | compartment | EC | gene rule | PMID
(5-Glutamyl)-peptide:amino-acid 5-glutamyltransferase | L-3-Cyanoalanine + L-glutamate + H+ ⇌ gamma-Glutamyl-beta-cyanoalanine + H2O | cytoplasm | 2.3.2.2 | HPAG1_RS05365 | -
(5-Glutamyl)-peptide:amino-acid 5-glutamyltransferase | L-3-Cyanoalanine + L-glutamate + 2 H+ → gamma-Glutamyl-3-aminopropiononitrile + CO2 + H2O | cytoplasm | 2.3.2.2 | HPAG1_RS05365 | -
Alanyl Aminopeptidase (Cys-Gly) | L-cysteinylglycine + H2O → L-cysteine + Glycine | cytoplasm | 3.4.11.1, 3.4.11.2, 3.4.11.23, 3.4.13.-, 3.4.13.18 | HPAG1_RS06330 or HPAG1_RS02805 | -
Gamma-Glutamylcysteine Synthetase | ATP + L-cysteine + L-glutamate → ADP + gamma-L-Glutamyl-L-cysteine + H+ + phosphate | cytoplasm | 6.3.2.2 | - | -
Glutathione Synthetase | ATP + gamma-L-Glutamyl-L-cysteine + Glycine → ADP + Reduced glutathione + H+ + phosphate | cytoplasm | 6.3.2.3 | - | -
Glutathione:poly(4-glutamyl-cysteinyl)glycine 4-glutamylcysteinyltransferase | (gamma-Glutamylcysteine)n-glycine + Reduced glutathione ⇌ [Glu(-Cys)]n+1-Gly + Glycine | cytoplasm | - | WP_001254552.1 | -
Gamma-glutamyltransferase | L-cysteinylglycine + L-glutamate → Reduced glutathione + H2O | cytoplasm | 2.3.2.2 | HPAG1_RS05365 | -
trypanothione:hydroperoxide oxidoreductase | N1,N8-Bis(glutathionyl)spermidine + Hydroperoxide ⇌ H2O + ROH + Trypanothione disulfide | cytoplasm | - | WP_000412952.1 | -